A KEGG organism pathway
Organism: Mycolicibacterium aichiense (Prokaryotes > Bacteria > Actinomycetota > Mycolicibacterium) (part 1 of 9)
Genes are placed on KEGG's reference pathway by orthology. The organism may not use every step.

[Reaction sequence 1]
1) Acetyl-[acyl-carrier protein] + Malonyl-[acyl-carrier protein] <=> Acetoacetyl-[acp]. Acetyl-[acyl-carrier protein] + Malonyl-[acyl-carrier protein] <=> Acetoacetyl-[acp] + CO2 + Acyl-carrier protein (R04355, EC 2.3.1.-). Catalysed by fatty acid synthase, bacteria type: MAIC_37410.
2) Acetoacetyl-[acp] <=> (3R)-3-Hydroxybutanoyl-[acyl-carrier protein]. (3R)-3-Hydroxybutanoyl-[acyl-carrier protein] + NADP+ <=> Acetoacetyl-[acp] + NADPH + H+ (R04533, EC 1.1.1.100, 2.3.1.-). Catalysed by 3-oxoacyl-[acyl-carrier protein] reductase: bdhA (MAIC_03730), MAIC_05310, fabG_3 (MAIC_07440), MAIC_07580, MAIC_08570, MAIC_08610, MAIC_08700, MAIC_09970, MAIC_16860, MAIC_23530, MAIC_26720, MAIC_36860, MAIC_43800, fabG4 (MAIC_53000), MAIC_55640, MAIC_55810; fatty acid synthase, bacteria type: MAIC_37410.
3) (3R)-3-Hydroxybutanoyl-[acyl-carrier protein] <=> But-2-enoyl-[acyl-carrier protein]. (3R)-3-Hydroxybutanoyl-[acyl-carrier protein] <=> But-2-enoyl-[acyl-carrier protein] + H2O (R04428, EC 2.3.1.-). Catalysed by fatty acid synthase, bacteria type: MAIC_37410.
4) But-2-enoyl-[acyl-carrier protein] <=> Butyryl-[acp]. Butyryl-[acp] + NAD+ <=> But-2-enoyl-[acyl-carrier protein] + NADH + H+ (R04429, EC 1.3.1.9, 2.3.1.-). Catalysed by enoyl-[acyl-carrier protein] reductase II: MAIC_19030; fatty acid synthase, bacteria type: MAIC_37410.
5) Butyryl-[acp] + Malonyl-[acyl-carrier protein] <=> 3-Oxohexanoyl-[acp]. Butyryl-[acp] + Malonyl-[acyl-carrier protein] <=> 3-Oxohexanoyl-[acp] + CO2 + Acyl-carrier protein (R04952, EC 2.3.1.-). Catalysed by fatty acid synthase, bacteria type: MAIC_37410.
6) 3-Oxohexanoyl-[acp] <=> (3R)-3-Hydroxyhexanoyl-[acyl-carrier protein]. (3R)-3-Hydroxyhexanoyl-[acyl-carrier protein] + NADP+ <=> 3-Oxohexanoyl-[acp] + NADPH + H+ (R04953, EC 1.1.1.100, 2.3.1.-). Catalysed by 3-oxoacyl-[acyl-carrier protein] reductase: bdhA, MAIC_05310, fabG_3, MAIC_07580, MAIC_08570, MAIC_08610, MAIC_08700, MAIC_09970, MAIC_16860, MAIC_23530, MAIC_26720, MAIC_36860, MAIC_43800, fabG4, MAIC_55640, MAIC_55810; fatty acid synthase, bacteria type: MAIC_37410.
7) (3R)-3-Hydroxyhexanoyl-[acyl-carrier protein] <=> trans-Hex-2-enoyl-[acp]. (3R)-3-Hydroxyhexanoyl-[acyl-carrier protein] <=> trans-Hex-2-enoyl-[acp] + H2O (R04954, EC 2.3.1.-). Catalysed by fatty acid synthase, bacteria type: MAIC_37410.
8) trans-Hex-2-enoyl-[acp] <=> Hexanoyl-[acp]. Hexanoyl-[acp] + NAD+ <=> trans-Hex-2-enoyl-[acp] + NADH + H+ (R04955, EC 1.3.1.9, 2.3.1.-). Catalysed by enoyl-[acyl-carrier protein] reductase II: MAIC_19030; fatty acid synthase, bacteria type: MAIC_37410.
9) Hexanoyl-[acp] + Malonyl-[acyl-carrier protein] <=> 3-Oxooctanoyl-[acp]. Hexanoyl-[acp] + Malonyl-[acyl-carrier protein] <=> 3-Oxooctanoyl-[acp] + CO2 + Acyl-carrier protein (R04957, EC 2.3.1.-). Catalysed by fatty acid synthase, bacteria type: MAIC_37410.
10) 3-Oxooctanoyl-[acp] <=> (3R)-3-Hydroxyoctanoyl-[acyl-carrier protein]. (3R)-3-Hydroxyoctanoyl-[acyl-carrier protein] + NADP+ <=> 3-Oxooctanoyl-[acp] + NADPH + H+ (R04536, EC 1.1.1.100, 2.3.1.-). Catalysed by 3-oxoacyl-[acyl-carrier protein] reductase: bdhA, MAIC_05310, fabG_3, MAIC_07580, MAIC_08570, MAIC_08610, MAIC_08700, MAIC_09970, MAIC_16860, MAIC_23530, MAIC_26720, MAIC_36860, MAIC_43800, fabG4, MAIC_55640, MAIC_55810; fatty acid synthase, bacteria type: MAIC_37410.
11) (3R)-3-Hydroxyoctanoyl-[acyl-carrier protein] <=> trans-Oct-2-enoyl-[acp]. (3R)-3-Hydroxyoctanoyl-[acyl-carrier protein] <=> trans-Oct-2-enoyl-[acp] + H2O (R04537, EC 2.3.1.-). Catalysed by fatty acid synthase, bacteria type: MAIC_37410.
12) trans-Oct-2-enoyl-[acp] <=> Octanoyl-[acp]. Octanoyl-[acp] + NAD+ <=> trans-Oct-2-enoyl-[acp] + NADH + H+ (R04958, EC 1.3.1.9, 2.3.1.-). Catalysed by enoyl-[acyl-carrier protein] reductase II: MAIC_19030; fatty acid synthase, bacteria type: MAIC_37410.
13) Octanoyl-[acp] + Malonyl-[acyl-carrier protein] <=> 3-Oxodecanoyl-[acp]. Octanoyl-[acp] + Malonyl-[acyl-carrier protein] <=> 3-Oxodecanoyl-[acp] + CO2 + Acyl-carrier protein (R04960, EC 2.3.1.-). Catalysed by fatty acid synthase, bacteria type: MAIC_37410.
14) 3-Oxodecanoyl-[acp] <=> (3R)-3-Hydroxydecanoyl-[acyl-carrier protein]. (3R)-3-Hydroxydecanoyl-[acyl-carrier protein] + NADP+ <=> 3-Oxodecanoyl-[acp] + NADPH (R04534, EC 1.1.1.100, 2.3.1.-). Catalysed by 3-oxoacyl-[acyl-carrier protein] reductase: bdhA, MAIC_05310, fabG_3, MAIC_07580, MAIC_08570, MAIC_08610, MAIC_08700, MAIC_09970, MAIC_16860, MAIC_23530, MAIC_26720, MAIC_36860, MAIC_43800, fabG4, MAIC_55640, MAIC_55810; fatty acid synthase, bacteria type: MAIC_37410.
15) (3R)-3-Hydroxydecanoyl-[acyl-carrier protein] <=> trans-Dec-2-enoyl-[acp]. (3R)-3-Hydroxydecanoyl-[acyl-carrier protein] <=> trans-Dec-2-enoyl-[acp] + H2O (R04535, EC 2.3.1.-). Catalysed by fatty acid synthase, bacteria type: MAIC_37410.
16) trans-Dec-2-enoyl-[acp] <=> Decanoyl-[acp]. Decanoyl-[acp] + NAD+ <=> trans-Dec-2-enoyl-[acp] + NADH + H+ (R04961, EC 1.3.1.9, 2.3.1.-). Catalysed by enoyl-[acyl-carrier protein] reductase II: MAIC_19030; fatty acid synthase, bacteria type: MAIC_37410.
17) Decanoyl-[acp] + Malonyl-[acyl-carrier protein] <=> 3-Oxododecanoyl-[acp]. Decanoyl-[acp] + Malonyl-[acyl-carrier protein] <=> 3-Oxododecanoyl-[acp] + CO2 + Acyl-carrier protein (R04963, EC 2.3.1.-). Catalysed by fatty acid synthase, bacteria type: MAIC_37410.
18) 3-Oxododecanoyl-[acp] <=> (3R)-3-Hydroxydodecanoyl-[acyl-carrier protein]. (3R)-3-Hydroxydodecanoyl-[acyl-carrier protein] + NADP+ <=> 3-Oxododecanoyl-[acp] + NADPH + H+ (R04964, EC 1.1.1.100, 2.3.1.-). Catalysed by 3-oxoacyl-[acyl-carrier protein] reductase: bdhA, MAIC_05310, fabG_3, MAIC_07580, MAIC_08570, MAIC_08610, MAIC_08700, MAIC_09970, MAIC_16860, MAIC_23530, MAIC_26720, MAIC_36860, MAIC_43800, fabG4, MAIC_55640, MAIC_55810; fatty acid synthase, bacteria type: MAIC_37410.
19) (3R)-3-Hydroxydodecanoyl-[acyl-carrier protein] <=> trans-Dodec-2-enoyl-[acp]. (3R)-3-Hydroxydodecanoyl-[acyl-carrier protein] <=> trans-Dodec-2-enoyl-[acp] + H2O (R04965, EC 2.3.1.-). Catalysed by fatty acid synthase, bacteria type: MAIC_37410.
20) trans-Dodec-2-enoyl-[acp] <=> Dodecanoyl-[acyl-carrier protein]. Dodecanoyl-[acyl-carrier protein] + NAD+ <=> trans-Dodec-2-enoyl-[acp] + NADH + H+ (R04724, EC 1.3.1.9, 2.3.1.-). Catalysed by enoyl-[acyl-carrier protein] reductase II: MAIC_19030; fatty acid synthase, bacteria type: MAIC_37410.
21) Dodecanoyl-[acyl-carrier protein] + Malonyl-[acyl-carrier protein] <=> 3-Oxotetradecanoyl-[acp]. Dodecanoyl-[acyl-carrier protein] + Malonyl-[acyl-carrier protein] <=> 3-Oxotetradecanoyl-[acp] + CO2 + Acyl-carrier protein (R04726, EC 2.3.1.-). Catalysed by fatty acid synthase, bacteria type: MAIC_37410.
22) 3-Oxotetradecanoyl-[acp] <=> (3R)-3-Hydroxytetradecanoyl-[acyl-carrier protein]. (3R)-3-Hydroxytetradecanoyl-[acyl-carrier protein] + NADP+ <=> 3-Oxotetradecanoyl-[acp] + NADPH + H+ (R04566, EC 1.1.1.100, 2.3.1.-). Catalysed by 3-oxoacyl-[acyl-carrier protein] reductase: bdhA, MAIC_05310, fabG_3, MAIC_07580, MAIC_08570, MAIC_08610, MAIC_08700, MAIC_09970, MAIC_16860, MAIC_23530, MAIC_26720, MAIC_36860, MAIC_43800, fabG4, MAIC_55640, MAIC_55810; fatty acid synthase, bacteria type: MAIC_37410.
23) (3R)-3-Hydroxytetradecanoyl-[acyl-carrier protein] <=> trans-Tetradec-2-enoyl-[acp]. (3R)-3-Hydroxytetradecanoyl-[acyl-carrier protein] <=> trans-Tetradec-2-enoyl-[acp] + H2O (R04568, EC 2.3.1.-). Catalysed by fatty acid synthase, bacteria type: MAIC_37410.
24) trans-Tetradec-2-enoyl-[acp] <=> Tetradecanoyl-[acp]. Tetradecanoyl-[acp] + NAD+ <=> trans-Tetradec-2-enoyl-[acp] + NADH + H+ (R04966, EC 1.3.1.9, 2.3.1.-). Catalysed by enoyl-[acyl-carrier protein] reductase II: MAIC_19030; fatty acid synthase, bacteria type: MAIC_37410.
25) Tetradecanoyl-[acp] + Malonyl-[acyl-carrier protein] <=> 3-Oxohexadecanoyl-[acp]. Tetradecanoyl-[acp] + Malonyl-[acyl-carrier protein] <=> 3-Oxohexadecanoyl-[acp] + CO2 + Acyl-carrier protein (R04968, EC 2.3.1.-). Catalysed by fatty acid synthase, bacteria type: MAIC_37410.
26) 3-Oxohexadecanoyl-[acp] <=> (3R)-3-Hydroxypalmitoyl-[acyl-carrier protein]. (3R)-3-Hydroxypalmitoyl-[acyl-carrier protein] + NADP+ <=> 3-Oxohexadecanoyl-[acp] + NADPH + H+ (R04543, EC 1.1.1.100, 2.3.1.-). Catalysed by 3-oxoacyl-[acyl-carrier protein] reductase: bdhA, MAIC_05310, fabG_3, MAIC_07580, MAIC_08570, MAIC_08610, MAIC_08700, MAIC_09970, MAIC_16860, MAIC_23530, MAIC_26720, MAIC_36860, MAIC_43800, fabG4, MAIC_55640, MAIC_55810; fatty acid synthase, bacteria type: MAIC_37410.
27) (3R)-3-Hydroxypalmitoyl-[acyl-carrier protein] <=> trans-Hexadec-2-enoyl-[acp]. (3R)-3-Hydroxypalmitoyl-[acyl-carrier protein] <=> trans-Hexadec-2-enoyl-[acp] + H2O (R04544, EC 2.3.1.-). Catalysed by fatty acid synthase, bacteria type: MAIC_37410.
28) trans-Hexadec-2-enoyl-[acp] <=> Hexadecanoyl-[acp]. Hexadecanoyl-[acp] + NAD+ <=> trans-Hexadec-2-enoyl-[acp] + NADH + H+ (R04969, EC 1.3.1.9, 2.3.1.-). Catalysed by enoyl-[acyl-carrier protein] reductase II: MAIC_19030; fatty acid synthase, bacteria type: MAIC_37410.

[Reaction sequence 2 (genes listed for only part of it)]
1) Palmitoyl-CoA <=> trans-Hexadec-2-enoyl-CoA. Palmitoyl-CoA + FAD <=> trans-Hexadec-2-enoyl-CoA + FADH2 (R01279, EC 1.3.3.6, 1.3.8.7, 1.3.8.8). Catalysed by acyl-CoA oxidase: MAIC_35100; acyl-CoA dehydrogenase: MAIC_02580, MAIC_02730, MAIC_06300, fadE13 (MAIC_09600), MAIC_14900, MAIC_15170, MAIC_22890, MAIC_37490, MAIC_38110, MAIC_38550, MAIC_38580, MAIC_44490, acd_3 (MAIC_51360), MAIC_53330, MAIC_54550, fadE1 (MAIC_55230); long-chain-acyl-CoA dehydrogenase: fadE20 (MAIC_20540).
2) trans-Hexadec-2-enoyl-CoA <=> (S)-3-Hydroxyhexadecanoyl-CoA. (S)-3-Hydroxyhexadecanoyl-CoA <=> trans-Hexadec-2-enoyl-CoA + H2O (R04738, EC 4.2.1.17). Catalysed by enoyl-CoA hydratase: echA17 (MAIC_17160), MAIC_24270, MAIC_37070, echA8 (MAIC_44260); 3-hydroxyacyl-CoA dehydrogenase / enoyl-CoA hydratase / 3-hydroxybutyryl-CoA epimerase: fadB (MAIC_08100).
3) (S)-3-Hydroxyhexadecanoyl-CoA <=> 3-Oxopalmitoyl-CoA. (S)-3-Hydroxyhexadecanoyl-CoA + NAD+ <=> 3-Oxopalmitoyl-CoA + NADH + H+ (R04737, EC 1.1.1.35). Catalysed by 3-hydroxyacyl-CoA dehydrogenase / enoyl-CoA hydratase / 3-hydroxybutyryl-CoA epimerase: fadB.
4) 3-Oxopalmitoyl-CoA <=> Tetradecanoyl-CoA + Acetyl-CoA. Tetradecanoyl-CoA + Acetyl-CoA <=> CoA + 3-Oxopalmitoyl-CoA (R03991, EC 2.3.1.16). Catalysed by acetyl-CoA acyltransferase: MAIC_07560, MAIC_22710, ltp1_1 (MAIC_27450), MAIC_38560, MAIC_43400, ltp1_2 (MAIC_44540), MAIC_50650.
5) Tetradecanoyl-CoA <=> trans-Tetradec-2-enoyl-CoA. Tetradecanoyl-CoA + FAD <=> trans-Tetradec-2-enoyl-CoA + FADH2 (R03990, EC 1.3.3.6, 1.3.8.7, 1.3.8.8). Catalysed by acyl-CoA oxidase: MAIC_35100; acyl-CoA dehydrogenase: MAIC_02580, MAIC_02730, MAIC_06300, fadE13, MAIC_14900, MAIC_15170, MAIC_22890, MAIC_37490, MAIC_38110, MAIC_38550, MAIC_38580, MAIC_44490, acd_3, MAIC_53330, MAIC_54550, fadE1; long-chain-acyl-CoA dehydrogenase: fadE20.
6) trans-Tetradec-2-enoyl-CoA <=> (S)-3-Hydroxytetradecanoyl-CoA. (S)-3-Hydroxytetradecanoyl-CoA <=> trans-Tetradec-2-enoyl-CoA + H2O (R04740, EC 4.2.1.17). Catalysed by enoyl-CoA hydratase: echA17, MAIC_24270, MAIC_37070, echA8; 3-hydroxyacyl-CoA dehydrogenase / enoyl-CoA hydratase / 3-hydroxybutyryl-CoA epimerase: fadB.
7) (S)-3-Hydroxytetradecanoyl-CoA <=> 3-Oxotetradecanoyl-CoA. (S)-3-Hydroxytetradecanoyl-CoA + NAD+ <=> 3-Oxotetradecanoyl-CoA + NADH (R04739, EC 1.1.1.35). Catalysed by 3-hydroxyacyl-CoA dehydrogenase / enoyl-CoA hydratase / 3-hydroxybutyryl-CoA epimerase: fadB.
8) 3-Oxotetradecanoyl-CoA <=> Lauroyl-CoA + Acetyl-CoA. Lauroyl-CoA + Acetyl-CoA <=> CoA + 3-Oxotetradecanoyl-CoA (R03858, EC 2.3.1.16). Catalysed by acetyl-CoA acyltransferase: MAIC_07560, MAIC_22710, ltp1_1, MAIC_38560, MAIC_43400, ltp1_2, MAIC_50650.
9) Lauroyl-CoA <=> 2-trans-Dodecenoyl-CoA. Lauroyl-CoA + FAD <=> 2-trans-Dodecenoyl-CoA + FADH2 (R03857, EC 1.3.3.6, 1.3.8.7, 1.3.8.8). Catalysed by acyl-CoA oxidase: MAIC_35100; acyl-CoA dehydrogenase: MAIC_02580, MAIC_02730, MAIC_06300, fadE13, MAIC_14900, MAIC_15170, MAIC_22890, MAIC_37490, MAIC_38110, MAIC_38550, MAIC_38580, MAIC_44490, acd_3, MAIC_53330, MAIC_54550, fadE1; long-chain-acyl-CoA dehydrogenase: fadE20.
10) 2-trans-Dodecenoyl-CoA <=> (S)-3-Hydroxydodecanoyl-CoA. (S)-3-Hydroxydodecanoyl-CoA <=> 2-trans-Dodecenoyl-CoA + H2O (R04170, EC 4.2.1.17). Catalysed by enoyl-CoA hydratase: echA17, MAIC_24270, MAIC_37070, echA8; 3-hydroxyacyl-CoA dehydrogenase / enoyl-CoA hydratase / 3-hydroxybutyryl-CoA epimerase: fadB.
11) (S)-3-Hydroxydodecanoyl-CoA <=> 3-Oxododecanoyl-CoA. (S)-3-Hydroxydodecanoyl-CoA + NAD+ <=> 3-Oxododecanoyl-CoA + NADH + H+ (R04741, EC 1.1.1.35). Catalysed by 3-hydroxyacyl-CoA dehydrogenase / enoyl-CoA hydratase / 3-hydroxybutyryl-CoA epimerase: fadB.
12) 3-Oxododecanoyl-CoA <=> Decanoyl-CoA + Acetyl-CoA. Decanoyl-CoA + Acetyl-CoA <=> CoA + 3-Oxododecanoyl-CoA (R04742, EC 2.3.1.16). Catalysed by acetyl-CoA acyltransferase: MAIC_07560, MAIC_22710, ltp1_1, MAIC_38560, MAIC_43400, ltp1_2, MAIC_50650.
13) Decanoyl-CoA <=> trans-Dec-2-enoyl-CoA. Decanoyl-CoA + FAD <=> trans-Dec-2-enoyl-CoA + FADH2 (R04754, EC 1.3.3.6, 1.3.8.7, 1.3.8.8). Catalysed by acyl-CoA oxidase: MAIC_35100; acyl-CoA dehydrogenase: MAIC_02580, MAIC_02730, MAIC_06300, fadE13, MAIC_14900, MAIC_15170, MAIC_22890, MAIC_37490, MAIC_38110, MAIC_38550, MAIC_38580, MAIC_44490, acd_3, MAIC_53330, MAIC_54550, fadE1; long-chain-acyl-CoA dehydrogenase: fadE20.
14) trans-Dec-2-enoyl-CoA <=> (S)-Hydroxydecanoyl-CoA. (S)-Hydroxydecanoyl-CoA <=> trans-Dec-2-enoyl-CoA + H2O (R04744, EC 4.2.1.17). Catalysed by enoyl-CoA hydratase: echA17, MAIC_24270, MAIC_37070, echA8; 3-hydroxyacyl-CoA dehydrogenase / enoyl-CoA hydratase / 3-hydroxybutyryl-CoA epimerase: fadB.
15) (S)-Hydroxydecanoyl-CoA <=> 3-Oxodecanoyl-CoA. Reaction R04743. No gene is listed for this step.
16) 3-Oxodecanoyl-CoA <=> Octanoyl-CoA + Acetyl-CoA. Octanoyl-CoA + Acetyl-CoA <=> CoA + 3-Oxodecanoyl-CoA (R03778, EC 2.3.1.16). Catalysed by acetyl-CoA acyltransferase: MAIC_07560, MAIC_22710, ltp1_1, MAIC_38560, MAIC_43400, ltp1_2, MAIC_50650.
17) Octanoyl-CoA <=> trans-Oct-2-enoyl-CoA. Octanoyl-CoA + FAD <=> trans-Oct-2-enoyl-CoA + FADH2 (R03777, EC 1.3.3.6, 1.3.8.7, 1.3.8.8). Catalysed by acyl-CoA oxidase: MAIC_35100; acyl-CoA dehydrogenase: MAIC_02580, MAIC_02730, MAIC_06300, fadE13, MAIC_14900, MAIC_15170, MAIC_22890, MAIC_37490, MAIC_38110, MAIC_38550, MAIC_38580, MAIC_44490, acd_3, MAIC_53330, MAIC_54550, fadE1; long-chain-acyl-CoA dehydrogenase: fadE20.
18) trans-Oct-2-enoyl-CoA <=> (S)-3-Hydroxyoctanoyl-CoA. (S)-3-Hydroxyoctanoyl-CoA <=> trans-Oct-2-enoyl-CoA + H2O (R04746, EC 4.2.1.17). Catalysed by enoyl-CoA hydratase: echA17, MAIC_24270, MAIC_37070, echA8; 3-hydroxyacyl-CoA dehydrogenase / enoyl-CoA hydratase / 3-hydroxybutyryl-CoA epimerase: fadB.
19) (S)-3-Hydroxyoctanoyl-CoA <=> 3-Oxooctanoyl-CoA. (S)-3-Hydroxyoctanoyl-CoA + NAD+ <=> 3-Oxooctanoyl-CoA + NADH + H+ (R04745, EC 1.1.1.35). Catalysed by 3-hydroxyacyl-CoA dehydrogenase / enoyl-CoA hydratase / 3-hydroxybutyryl-CoA epimerase: fadB.
20) 3-Oxooctanoyl-CoA <=> Hexanoyl-CoA + Acetyl-CoA. Hexanoyl-CoA + Acetyl-CoA <=> CoA + 3-Oxooctanoyl-CoA (R04747, EC 2.3.1.16). Catalysed by acetyl-CoA acyltransferase: MAIC_07560, MAIC_22710, ltp1_1, MAIC_38560, MAIC_43400, ltp1_2, MAIC_50650.
21) Hexanoyl-CoA <=> trans-Hex-2-enoyl-CoA. Hexanoyl-CoA + FAD <=> trans-Hex-2-enoyl-CoA + FADH2 (R04751, EC 1.3.3.6, 1.3.8.7, 1.3.8.8). Catalysed by acyl-CoA oxidase: MAIC_35100; acyl-CoA dehydrogenase: MAIC_02580, MAIC_02730, MAIC_06300, fadE13, MAIC_14900, MAIC_15170, MAIC_22890, MAIC_37490, MAIC_38110, MAIC_38550, MAIC_38580, MAIC_44490, acd_3, MAIC_53330, MAIC_54550, fadE1; long-chain-acyl-CoA dehydrogenase: fadE20.
22) trans-Hex-2-enoyl-CoA <=> (S)-Hydroxyhexanoyl-CoA. (S)-Hydroxyhexanoyl-CoA <=> trans-Hex-2-enoyl-CoA + H2O (R04749, EC 4.2.1.17). Catalysed by enoyl-CoA hydratase: echA17, MAIC_24270, MAIC_37070, echA8; 3-hydroxyacyl-CoA dehydrogenase / enoyl-CoA hydratase / 3-hydroxybutyryl-CoA epimerase: fadB.
23) (S)-Hydroxyhexanoyl-CoA <=> 3-Oxohexanoyl-CoA. (S)-Hydroxyhexanoyl-CoA + NAD+ <=> 3-Oxohexanoyl-CoA + NADH + H+ (R04748, EC 1.1.1.35). Catalysed by 3-hydroxyacyl-CoA dehydrogenase / enoyl-CoA hydratase / 3-hydroxybutyryl-CoA epimerase: fadB.
24) 3-Oxohexanoyl-CoA <=> Butanoyl-CoA + Acetyl-CoA. Acetyl-CoA + Butanoyl-CoA <=> CoA + 3-Oxohexanoyl-CoA (R01177, EC 2.3.1.16, 2.3.1.9). Catalysed by acetyl-CoA C-acetyltransferase: fadA6 (MAIC_05330), MAIC_05620, MAIC_05900, MAIC_07450, MAIC_07560, MAIC_07690, fadA (MAIC_08090), MAIC_09010, MAIC_09450, MAIC_12250, MAIC_29250, MAIC_38130, MAIC_38300, MAIC_39200, MAIC_41130, MAIC_44220, MAIC_52990; acetyl-CoA acyltransferase: MAIC_07560, MAIC_22710, ltp1_1, MAIC_38560, MAIC_43400, ltp1_2, MAIC_50650.
25) Butanoyl-CoA <=> Crotonoyl-CoA. Butanoyl-CoA + FAD <=> FADH2 + Crotonoyl-CoA (R01175, EC 1.3.3.6, 1.3.8.7). Catalysed by acyl-CoA oxidase: MAIC_35100; acyl-CoA dehydrogenase: MAIC_02580, MAIC_02730, MAIC_06300, fadE13, MAIC_14900, MAIC_15170, MAIC_22890, MAIC_37490, MAIC_38110, MAIC_38550, MAIC_38580, MAIC_44490, acd_3, MAIC_53330, MAIC_54550, fadE1.
26) Crotonoyl-CoA <=> (S)-3-Hydroxybutanoyl-CoA. (S)-3-Hydroxybutanoyl-CoA <=> Crotonoyl-CoA + H2O (R03026, EC 4.2.1.17). Catalysed by enoyl-CoA hydratase: echA17, MAIC_24270, MAIC_37070, echA8; 3-hydroxyacyl-CoA dehydrogenase / enoyl-CoA hydratase / 3-hydroxybutyryl-CoA epimerase: fadB.
27) (S)-3-Hydroxybutanoyl-CoA <=> Acetoacetyl-CoA. (S)-3-Hydroxybutanoyl-CoA + NAD+ <=> Acetoacetyl-CoA + NADH + H+ (R01975, EC 1.1.1.35). Catalysed by 3-hydroxyacyl-CoA dehydrogenase / enoyl-CoA hydratase / 3-hydroxybutyryl-CoA epimerase: fadB.
28) Acetoacetyl-CoA <=> Acetyl-CoA. 2 Acetyl-CoA <=> CoA + Acetoacetyl-CoA (R00238, EC 2.3.1.16, 2.3.1.9). Catalysed by acetyl-CoA C-acetyltransferase: fadA6, MAIC_05620, MAIC_05900, MAIC_07450, MAIC_07560, MAIC_07690, fadA, MAIC_09010, MAIC_09450, MAIC_12250, MAIC_29250, MAIC_38130, MAIC_38300, MAIC_39200, MAIC_41130, MAIC_44220, MAIC_52990; acetyl-CoA acyltransferase: MAIC_07560, MAIC_22710, ltp1_1, MAIC_38560, MAIC_43400, ltp1_2, MAIC_50650.

[Reaction sequence 3]
1) Acetyl-CoA + Oxaloacetate <=> Citrate. Citrate + CoA <=> Acetyl-CoA + H2O + Oxaloacetate (R00351, EC 2.3.3.1). Catalysed by citrate synthase: MAIC_08450, gltA (MAIC_08500).
2) Citrate <=> Isocitrate. Citrate <=> cis-Aconitate + H2O (R01325, EC 4.2.1.3). Catalysed by aconitate hydratase: acnA (MAIC_24320). Then: Isocitrate <=> cis-Aconitate + H2O (R01900, EC 4.2.1.3). Catalysed by aconitate hydratase: acnA. Alternatively: Citrate <=> Isocitrate (R01324, EC 4.2.1.3). Catalysed by aconitate hydratase: acnA.
3) Isocitrate <=> 2-Oxoglutarate. Isocitrate + NADP+ <=> Oxalosuccinate + NADPH + H+ (R01899, EC 1.1.1.42). Catalysed by isocitrate dehydrogenase: MAIC_11910. Then: Oxalosuccinate <=> 2-Oxoglutarate + CO2 (R00268, EC 1.1.1.42). Catalysed by isocitrate dehydrogenase: MAIC_11910. Alternatively: Isocitrate + NADP+ <=> 2-Oxoglutarate + CO2 + NADPH + H+ (R00267, EC 1.1.1.42). Catalysed by isocitrate dehydrogenase: MAIC_11910.
4) 2-Oxoglutarate + Enzyme N6-(lipoyl)lysine => [Dihydrolipoyllysine-residue succinyltransferase] S-succinyldihydrolipoyllysine. 2-Oxoglutarate + Thiamin diphosphate <=> 3-Carboxy-1-hydroxypropyl-ThPP + CO2 (R00621, EC 1.2.4.2). Catalysed by multifunctional 2-oxoglutarate metabolism enzyme: kgd (MAIC_41320). Then: 3-Carboxy-1-hydroxypropyl-ThPP + Enzyme N6-(lipoyl)lysine <=> [Dihydrolipoyllysine-residue succinyltransferase] S-succinyldihydrolipoyllysine + Thiamin diphosphate (R03316, EC 1.2.4.2). Catalysed by multifunctional 2-oxoglutarate metabolism enzyme: kgd. Alternatively: 2-Oxoglutarate + Enzyme N6-(lipoyl)lysine <=> [Dihydrolipoyllysine-residue succinyltransferase] S-succinyldihydrolipoyllysine + CO2 (R01700, EC 1.2.4.2). Catalysed by multifunctional 2-oxoglutarate metabolism enzyme: kgd.
5) [Dihydrolipoyllysine-residue succinyltransferase] S-succinyldihydrolipoyllysine => Succinyl-CoA + Enzyme N6-(dihydrolipoyl)lysine. Succinyl-CoA + Enzyme N6-(dihydrolipoyl)lysine <=> CoA + [Dihydrolipoyllysine-residue succinyltransferase] S-succinyldihydrolipoyllysine (R02570, EC 2.3.1.61). Catalysed by multifunctional 2-oxoglutarate metabolism enzyme: kgd.
6) Enzyme N6-(dihydrolipoyl)lysine <=> Enzyme N6-(lipoyl)lysine. Enzyme N6-(dihydrolipoyl)lysine + NAD+ <=> Enzyme N6-(lipoyl)lysine + NADH + H+ (R07618, EC 1.8.1.4). Catalysed by dihydrolipoyl dehydrogenase: lpdA (MAIC_49170).
  Alternative to steps 4-5: 2-Oxoglutarate <=> Succinyl-CoA. 2 Reduced ferredoxin + Succinyl-CoA + CO2 + 2 H+ <=> 2 Oxidized ferredoxin + 2-Oxoglutarate + CoA (R01197, EC 1.2.7.11, 1.2.7.3). Catalysed by 2-oxoglutarate/2-oxoacid ferredoxin oxidoreductase subunit alpha: MAIC_36090; 2-oxoglutarate/2-oxoacid ferredoxin oxidoreductase subunit beta: korB (MAIC_36080).
7) Succinyl-CoA <=> Succinate. ATP + Succinate + CoA <=> ADP + Orthophosphate + Succinyl-CoA (R00405, EC 6.2.1.5). Catalysed by succinyl-CoA synthetase alpha subunit: sucD (MAIC_09440); succinyl-CoA synthetase beta subunit: sucC (MAIC_09430).
8) Succinate <=> Fumarate. Quinone + Succinate <=> Hydroquinone + Fumarate (R02164, EC 1.3.5.1). Catalysed by succinate dehydrogenase flavoprotein subunit: sdhA_1 (MAIC_12300), sdhA_2 (MAIC_52870); succinate dehydrogenase iron-sulfur subunit: sdhB (MAIC_12290), MAIC_52880; succinate dehydrogenase cytochrome b subunit: MAIC_12320; succinate dehydrogenase membrane anchor subunit: sdhD (MAIC_12310).
9) Fumarate <=> (S)-Malate. (S)-Malate <=> Fumarate + H2O (R01082, EC 4.2.1.2). Catalysed by fumarate hydratase, class II: fumC (MAIC_43940).
10) (S)-Malate <=> Oxaloacetate. (S)-Malate + Quinone <=> Oxaloacetate + Hydroquinone (R00361, EC 1.1.5.4). Catalysed by malate dehydrogenase (quinone): mqo (MAIC_19440).

[Reaction sequence 4 (genes listed for only part of it)]
1) GTP <=> Formamidopyrimidine nucleoside triphosphate. GTP + H2O <=> Formamidopyrimidine nucleoside triphosphate (R00428, EC 3.5.4.16). Catalysed by GTP cyclohydrolase IA: folE (MAIC_04720).
2) Formamidopyrimidine nucleoside triphosphate <=> 2,5-Diaminopyrimidine nucleoside triphosphate. Formamidopyrimidine nucleoside triphosphate + H2O <=> 2,5-Diaminopyrimidine nucleoside triphosphate + Formate (R05046, EC 3.5.4.16). Catalysed by GTP cyclohydrolase IA: folE.
3) 2,5-Diaminopyrimidine nucleoside triphosphate <=> 2,5-Diamino-6-(5'-triphosphoryl-3',4'-trihydroxy-2'-oxopentyl)-amino-4-oxopyrimidine (R05048, EC 3.5.4.16). Catalysed by GTP cyclohydrolase IA: folE.
4) 2,5-Diamino-6-(5'-triphosphoryl-3',4'-trihydroxy-2'-oxopentyl)-amino-4-oxopyrimidine <=> 7,8-Dihydroneopterin 3'-triphosphate. 7,8-Dihydroneopterin 3'-triphosphate + H2O <=> 2,5-Diamino-6-(5'-triphosphoryl-3',4'-trihydroxy-2'-oxopentyl)-amino-4-oxopyrimidine (R04639, EC 3.5.4.16). Catalysed by GTP cyclohydrolase IA: folE.
5) 7,8-Dihydroneopterin 3'-triphosphate <=> Dihydroneopterin phosphate. Reaction R04638. No gene is listed for this step.
6) Dihydroneopterin phosphate <=> 7,8-Dihydroneopterin. Reaction R04621. No gene is listed for this step.
  Alternative to steps 5-6: 7,8-Dihydroneopterin 3'-triphosphate <=> 7,8-Dihydroneopterin. 7,8-Dihydroneopterin 3'-triphosphate + 3 H2O <=> 7,8-Dihydroneopterin + 3 Orthophosphate (R04620, EC 3.1.3.1). Catalysed by alkaline phosphatase: MAIC_16690.
7) 7,8-Dihydroneopterin <=> 6-(Hydroxymethyl)-7,8-dihydropterin. 7,8-Dihydroneopterin <=> Glycolaldehyde + 6-(Hydroxymethyl)-7,8-dihydropterin (R03504, EC 4.1.2.25). Catalysed by 7,8-dihydroneopterin aldolase/epimerase/oxygenase: folB (MAIC_04740).
8) 6-(Hydroxymethyl)-7,8-dihydropterin <=> 6-Hydroxymethyl-7,8-dihydropterin diphosphate. ATP + 6-(Hydroxymethyl)-7,8-dihydropterin <=> AMP + 6-Hydroxymethyl-7,8-dihydropterin diphosphate (R03503, EC 2.7.6.3). Catalysed by 2-amino-4-hydroxy-6-hydroxymethyldihydropteridine diphosphokinase: folK (MAIC_04750).
9) From the product of step 7: 6-(Hydroxymethyl)-7,8-dihydropterin <=> Dihydropteroate. 6-(Hydroxymethyl)-7,8-dihydropterin + 4-Aminobenzoate <=> Dihydropteroate + H2O (R03066, EC 2.5.1.15). Catalysed by dihydropteroate synthase: folP_1 (MAIC_04730), folP_2 (MAIC_41780).
10) From the product of step 8: 6-Hydroxymethyl-7,8-dihydropterin diphosphate <=> Dihydropteroate. 6-Hydroxymethyl-7,8-dihydropterin diphosphate + 4-Aminobenzoate <=> Diphosphate + Dihydropteroate (R03067, EC 2.5.1.15). Catalysed by dihydropteroate synthase: folP_1, folP_2.
11) Dihydropteroate <=> Dihydrofolate. ATP + Dihydropteroate + L-Glutamate <=> ADP + Orthophosphate + Dihydrofolate (R02237, EC 6.3.2.12, 6.3.2.17). Catalysed by dihydrofolate synthase / folylpolyglutamate synthase: MAIC_35990.
12) Dihydrofolate <=> Tetrahydrofolate. Tetrahydrofolate + NAD+ <=> Dihydrofolate + NADH + H+ (R00936, EC 1.5.1.3). Catalysed by dihydrofolate reductase: folA (MAIC_20080). Alternatively: Tetrahydrofolate + NADP+ <=> Dihydrofolate + NADPH + H+ (R00939, EC 1.5.1.3). Catalysed by dihydrofolate reductase: folA.

[Reaction sequence 5]
1) 5-Phospho-alpha-D-ribose 1-diphosphate + L-Glutamine <=> 5-Phosphoribosylamine. 5-Phosphoribosylamine + Diphosphate + L-Glutamate <=> L-Glutamine + 5-Phospho-alpha-D-ribose 1-diphosphate + H2O (R01072, EC 2.4.2.14). Catalysed by amidophosphoribosyltransferase: purF (MAIC_07060).
2) 5-Phosphoribosylamine <=> 5'-Phosphoribosylglycinamide. ATP + 5-Phosphoribosylamine + Glycine <=> ADP + Orthophosphate + 5'-Phosphoribosylglycinamide (R04144, EC 6.3.4.13). Catalysed by phosphoribosylamine---glycine ligase: purD (MAIC_06690).
3) 5'-Phosphoribosylglycinamide <=> 5'-Phosphoribosyl-N-formylglycinamide. 10-Formyltetrahydrofolate + 5'-Phosphoribosylglycinamide <=> Tetrahydrofolate + 5'-Phosphoribosyl-N-formylglycinamide (R04325, EC 2.1.2.2). Catalysed by phosphoribosylglycinamide formyltransferase 1: purN (MAIC_09500). Alternatively: Formate + ATP + 5'-Phosphoribosylglycinamide <=> ADP + Orthophosphate + 5'-Phosphoribosyl-N-formylglycinamide (R06974, EC 6.3.1.21). Catalysed by phosphoribosylglycinamide formyltransferase 2: purT (MAIC_50450).
4) 5'-Phosphoribosyl-N-formylglycinamide <=> 2-(Formamido)-N1-(5'-phosphoribosyl)acetamidine. ATP + 5'-Phosphoribosyl-N-formylglycinamide + L-Glutamine + H2O <=> ADP + Orthophosphate + 2-(Formamido)-N1-(5'-phosphoribosyl)acetamidine + L-Glutamate (R04463, EC 6.3.5.3). Catalysed by phosphoribosylformylglycinamidine synthase subunit PurS: purS (MAIC_06950); phosphoribosylformylglycinamidine synthase subunit PurQ / glutaminase: purQ (MAIC_06960); phosphoribosylformylglycinamidine synthase subunit PurL: purL (MAIC_07010).
5) 2-(Formamido)-N1-(5'-phosphoribosyl)acetamidine <=> Aminoimidazole ribotide. ATP + 2-(Formamido)-N1-(5'-phosphoribosyl)acetamidine <=> ADP + Orthophosphate + Aminoimidazole ribotide (R04208, EC 6.3.3.1). Catalysed by phosphoribosylformylglycinamidine cyclo-ligase: purM (MAIC_07100).
6) Aminoimidazole ribotide <=> 5-Carboxyamino-1-(5-phospho-D-ribosyl)imidazole. ATP + Aminoimidazole ribotide + HCO3- <=> ADP + Orthophosphate + 5-Carboxyamino-1-(5-phospho-D-ribosyl)imidazole (R07404, EC 6.3.4.18). Catalysed by 5-(carboxyamino)imidazole ribonucleotide synthase: purK (MAIC_12920).
7) 5-Carboxyamino-1-(5-phospho-D-ribosyl)imidazole <=> 1-(5-Phospho-D-ribosyl)-5-amino-4-imidazolecarboxylate (R07405, EC 5.4.99.18). Catalysed by 5-(carboxyamino)imidazole ribonucleotide mutase: purE (MAIC_12930).
8) 1-(5-Phospho-D-ribosyl)-5-amino-4-imidazolecarboxylate <=> 1-(5'-Phosphoribosyl)-5-amino-4-(N-succinocarboxamide)-imidazole. ATP + 1-(5-Phospho-D-ribosyl)-5-amino-4-imidazolecarboxylate + L-Aspartate <=> ADP + Orthophosphate + 1-(5'-Phosphoribosyl)-5-amino-4-(N-succinocarboxamide)-imidazole (R04591, EC 6.3.2.6). Catalysed by phosphoribosylaminoimidazole-succinocarboxamide synthase: purC (MAIC_06880).
9) 1-(5'-Phosphoribosyl)-5-amino-4-(N-succinocarboxamide)-imidazole <=> 1-(5'-Phosphoribosyl)-5-amino-4-imidazolecarboxamide. 1-(5'-Phosphoribosyl)-5-amino-4-(N-succinocarboxamide)-imidazole <=> Fumarate + 1-(5'-Phosphoribosyl)-5-amino-4-imidazolecarboxamide (R04559, EC 4.3.2.2). Catalysed by adenylosuccinate lyase: purB (MAIC_06750).
10) 1-(5'-Phosphoribosyl)-5-amino-4-imidazolecarboxamide <=> 1-(5'-Phosphoribosyl)-5-formamido-4-imidazolecarboxamide. 10-Formyltetrahydrofolate + 1-(5'-Phosphoribosyl)-5-amino-4-imidazolecarboxamide <=> Tetrahydrofolate + 1-(5'-Phosphoribosyl)-5-formamido-4-imidazolecarboxamide (R04560, EC 2.1.2.3). Catalysed by phosphoribosylaminoimidazolecarboxamide formyltransferase / IMP cyclohydrolase: purH (MAIC_09510).
11) 1-(5'-Phosphoribosyl)-5-formamido-4-imidazolecarboxamide <=> IMP. IMP + H2O <=> 1-(5'-Phosphoribosyl)-5-formamido-4-imidazolecarboxamide (R01127, EC 3.5.4.10). Catalysed by phosphoribosylaminoimidazolecarboxamide formyltransferase / IMP cyclohydrolase: purH.

[Reaction sequence 6]
1) beta-D-Glucose 6-phosphate <=> D-Glucono-1,5-lactone 6-phosphate. beta-D-Glucose 6-phosphate + NADP+ <=> D-Glucono-1,5-lactone 6-phosphate + NADPH + H+ (R02736, EC 1.1.1.363, 1.1.1.49). Catalysed by glucose-6-phosphate 1-dehydrogenase: zwf (MAIC_24060), zwf1 (MAIC_32410). Alternatively: beta-D-Glucose 6-phosphate + NAD+ <=> D-Glucono-1,5-lactone 6-phosphate + NADH + H+ (R10907, EC 1.1.1.363). Catalysed by glucose-6-phosphate 1-dehydrogenase: zwf, zwf1.

This pathway is Metabolic pathways - Mycolicibacterium aichiense.
KEGG pathway maic01100
Class: Pathway map
